Lysine biosynthesis in an organism or community that the file does not name
Subsystem of lane122s000543_bin.1.p (franciscozorrilla/soil_auxo), a genome-scale metabolic model of an organism or community that the file does not name. It holds 4 reactions.
The model file names no subsystems; reactions are grouped by the subsystem or pathway that their identifiers have in BiGG, VMH, KEGG or MetaCyc, so a group may be only a fragment of its pathway.

1. Dihydrodipicolinate reductase (NADH) reversible, EC 1.3.1.26
   2,3-Dihydrodipicolinate + H+ + NADH -> NAD+ + 2,3,4,5-Tetrahydrodipicolinate  (cytosol)
   MetaNetX MNXR134417

2. L-2,3,4,5-tetrahydrodipicolinate N2-acetyltransferase, EC 2.3.1.-, 2.3.1.89
   Acetyl-CoA + H2O + 2,3,4,5-Tetrahydrodipicolinate <-> CoA + N-Acetyl-L-2-amino-6-oxopimelate  (cytosol)
   Rhea 13085, 13086; KEGG R04364; MetaNetX MNXR95864

3. E N-acetyl-L,L-diaminopimelate aminotransferase, EC 2.6.1.-
   L-Glutamate + N-Acetyl-L-2-amino-6-oxopimelate <-> 2-Oxoglutarate + N6-Acetyl-LL-2,6-diaminoheptanedioate  (cytosol)
   Rhea 25315, 25316; KEGG R04467; MetaNetX MNXR95434

4. N-acetyl-L,L-diaminopimelate deacetylase, EC 3.5.1.47
   H2O + N6-Acetyl-LL-2,6-diaminoheptanedioate <-> LL-2,6-Diaminoheptanedioate + Acetate  (cytosol)
   Rhea 20405, 20406; KEGG R02733; MetaNetX MNXR97140